Path2Models BMID000000140746: Biosynthesis of unsaturated fatty acids
Organism: Citrobacter rodentium (strain ICC168)
10 reactions and 20 genes.
The model assigns no subsystems; reactions are grouped by the KEGG pathway of their KEGG reaction, so a group may be only a fragment of its pathway. Arrows are two-way because the pipeline did not curate directions.

- H(+) + NADH(2-) + (2E)-Octadecenoyl-[acp] <-> Octadecanoyl-[acyl-carrier protein] + NAD(+) in the intracellular. R07765 (EC 1.3.1.93), encoded by ROD_17111.
- H2O + (2E)-Octadecenoyl-[acp] <-> 3-Hydroxyoctadecanoyl-[acp] in the intracellular. R07764 (EC 4.2.1.134), encoded by ROD_01831.
- H(+) + 3-Oxostearoyl-[acp] + NADPH <-> 3-Hydroxyoctadecanoyl-[acp] + NADP(+) in the intracellular. R07763 (EC 1.1.1.100), encoded by ROD_11551 or ROD_35141 or ROD_43261.
- H(+) + 3-oxooctadecanoyl-CoA(4-) + NADPH <-> 3-hydroxyoctadecanoyl-CoA(4-) + NADP(+) in the intracellular. R07759 (EC 1.1.1.-, 1.1.1.211, 1.1.1.330), encoded by ROD_11551 or ROD_35141 or ROD_43261.
- CO(2) + 3-Oxostearoyl-[acp] + holo-[acyl-carrier protein] <-> carboxyacetyl-[acyl-carrier protein] + palmitoyl-[acyl-carrier protein] in the intracellular. R07762 (EC 2.3.1.179, 2.3.1.199, 2.3.1.41), encoded by ROD_11571 or ROD_35111 or ROD_43251 or ROD_27351 or ROD_43281.
- H2O + (2E,6Z,9Z,12Z,15Z,18Z)-Tetracosahexa-2,6,9,12,15,18-enoyl-CoA <-> (6Z,9Z,12Z,15Z,18Z)-3-Hydroxytetracosapenta-6,9,12,15,18-enoyl-CoA in the intracellular. R07951 (EC 4.2.1.-), encoded by ROD_27451 or ROD_39091.
- H2O + palmitoyl-CoA <-> H(+) + palmitate + CoA in the intracellular. Palmitoyl-CoA hydrolase (EC 3.1.2.2, 3.1.2.22), encoded by ROD_17551 or ROD_05081 or ROD_05491 or ROD_18441 or MetaCyc_GJIG_751_MONOMER or MetaCyc_GJIG_792_MONOMER or MetaCyc_GJIG_1770_MONOMER or MetaCyc_GJIG_2700_MONOMER.
- H2O + stearoyl-CoA(4-) <-> H(+) + CoA + stearate in the intracellular. Stearoyl-CoA hydrolase (EC 3.1.2.2, 3.1.2.20), encoded by ROD_05081 or ROD_05491.
- H2O + oleoyl-CoA(4-) <-> H(+) + CoA + oleate in the intracellular. Oleoyl-CoA hydrolase (EC 3.1.2.-, 3.1.2.2, 3.1.2.20), encoded by ROD_05081 or ROD_05491.
- H2O + (2E,6Z,9Z,12Z,15Z,18Z,21Z)-Tetracosahepta-2,6,9,12,15,18,21-enoyl- CoA <-> (6Z,9Z,12Z,15Z,18Z,21Z)-3-Hydroxytetracosahexa-6,9,12,15,18,21- enoyl-CoA in the intracellular. R07935 (EC 4.2.1.-, 4.2.1.74), encoded by ROD_27451 or ROD_39091.